Metabolic pathways - Solicola gregarius (part 5 of 7)
KEGG pathway sgrg01100
Organism: Solicola gregarius (Prokaryotes > Bacteria > Actinomycetota > Solicola)
Projected from a reference pathway through KEGG orthologs, so not all of it need apply to this organism.

[Further reactions]
(S)-Malate <=> Glyoxylate. (S)-Malate + CoA <=> Acetyl-CoA + H2O + Glyoxylate (R00472, EC 2.3.3.9). Catalysed by malate synthase: aceB (L0C25_01665).
Maleamate <=> Maleic acid. Maleic acid + Ammonia <=> Maleamate + H2O (R03540, EC 3.5.1.107). Catalysed by maleamate amidohydrolase: L0C25_19325.
Maleic acid <=> Fumarate (R01087, EC 5.2.1.1). Catalysed by maleate isomerase: L0C25_00535, L0C25_14700.
L-Threonine <=> 2-Oxobutanoate. L-Threonine <=> 2-Oxobutanoate + Ammonia (R00996, EC 4.3.1.19). Catalysed by threonine dehydratase: L0C25_01225, ilvA, L0C25_07050, L0C25_07555, L0C25_10070, L0C25_15490.
6-Amino-6-deoxyfutalosine <=> Futalosine. 6-Amino-6-deoxyfutalosine + H2O <=> Futalosine + Ammonia (R10695, EC 3.5.4.40). Catalysed by aminodeoxyfutalosine deaminase: add (L0C25_21590).
Very-long-chain acyl-CoA <=> Very-long-chain alpha-carboxyacyl-CoA. ATP + Very-long-chain acyl-CoA + HCO3- <=> ADP + Orthophosphate + Very-long-chain alpha-carboxyacyl-CoA (R13256, EC 6.4.1.-). Catalysed by propionyl-CoA/long-chain acyl-CoA carboxylase carboxyl transferase subunit: L0C25_15830; acyl-CoA carboxylase epsilon subunit: L0C25_15825.
(2R)-3-Sulfolactate <=> 3-Sulfopyruvate. (2R)-3-Sulfolactate + NAD+ <=> 3-Sulfopyruvate + NADH + H+ (R07136, EC 1.1.1.37). Catalysed by malate dehydrogenase: L0C25_15315.
L-Arginine <=> L-Ornithine + Urea. L-Arginine + H2O <=> L-Ornithine + Urea (R00551, EC 3.5.3.1). Catalysed by arginase: L0C25_00625.
Propanoyl-CoA <=> Propenoyl-CoA. Propanoyl-CoA + Oxygen <=> Propenoyl-CoA + Hydrogen peroxide (R12356, EC 1.3.3.6). Catalysed by acyl-CoA oxidase: L0C25_08210.
3-Oxopropanoate <=> Acetyl-CoA. 3-Oxopropanoate + CoA + NAD+ <=> Acetyl-CoA + CO2 + NADH + H+ (R00705, EC 1.2.1.18, 1.2.1.27). Catalysed by malonate-semialdehyde dehydrogenase (acetylating) / methylmalonate-semialdehyde dehydrogenase: L0C25_13450.
3-Oxopropanoate <=> Acetyl-CoA. 3-Oxopropanoate + CoA + NADP+ <=> Acetyl-CoA + CO2 + NADPH + H+ (R00706, EC 1.2.1.18). Catalysed by malonate-semialdehyde dehydrogenase (acetylating) / methylmalonate-semialdehyde dehydrogenase: L0C25_13450.
3-Aminopropanal <=> beta-Alanine. 3-Aminopropanal + NAD+ + H2O <=> beta-Alanine + NADH + H+ (R00904, EC 1.2.1.3). Catalysed by aldehyde dehydrogenase (NAD+): L0C25_09380, L0C25_15665.
L-Glutamate + L-Cysteine <=> gamma-L-Glutamyl-L-cysteine. ATP + L-Glutamate + L-Cysteine <=> ADP + Orthophosphate + gamma-L-Glutamyl-L-cysteine (R00894, EC 6.3.2.2). Catalysed by glutamate---cysteine ligase / carboxylate-amine ligase: L0C25_17240.
1D-myo-Inositol 3-phosphate <=> myo-Inositol. 1D-myo-Inositol 3-phosphate + H2O <=> myo-Inositol + Orthophosphate (R01187, EC 3.1.3.25). Catalysed by myo-inositol-1(or 4)-monophosphatase: L0C25_22565.
D-Ribulose 5-phosphate <=> D-Arabinose 5-phosphate. D-Arabinose 5-phosphate <=> D-Ribulose 5-phosphate (R01530, EC 5.3.1.13). Catalysed by arabinose-5-phosphate isomerase: L0C25_02265.
2-Oxo-2,3-dihydrofuran-5-acetate <=> 3-Oxoadipate. 2-Oxo-2,3-dihydrofuran-5-acetate + H2O <=> 3-Oxoadipate (R02991, EC 3.1.1.24). Catalysed by 3-oxoadipate enol-lactonase: L0C25_00120, L0C25_07035, L0C25_23820; 3-oxoadipate enol-lactonase / 4-carboxymuconolactone decarboxylase: pcaC (L0C25_06640).
1-Acyl-sn-glycerol 3-phosphate <=> Phosphatidate. Phosphatidate + CoA <=> 1-Acyl-sn-glycerol 3-phosphate + Acyl-CoA (R02241, EC 2.3.1.51). Catalysed by 1-acyl-sn-glycerol-3-phosphate acyltransferase: L0C25_22110, L0C25_23245.
1,2-Diacyl-sn-glycerol <=> Triacylglycerol. Triacylglycerol + CoA <=> 1,2-Diacyl-sn-glycerol + Acyl-CoA (R02251, EC 2.3.1.20). Catalysed by wax synthase / diacylglycerol O-acyltransferase: L0C25_04015, L0C25_16095.
2,5-Dioxopentanoate <=> 2-Oxoglutarate. 2,5-Dioxopentanoate + NADP+ + H2O <=> 2-Oxoglutarate + NADPH + H+ (R00264, EC 1.2.1.26, 1.2.1.3). Catalysed by aldehyde dehydrogenase (NAD+): L0C25_09380, L0C25_15665; 2,5-dioxopentanoate dehydrogenase: L0C25_12675.
Ectoine <=> N(alpha)-Acetyl-L-2,4-diaminobutyrate. Ectoine + H2O <=> N(alpha)-Acetyl-L-2,4-diaminobutyrate (R09800, EC 3.5.4.44). Catalysed by ectoine hydrolase: L0C25_14695.
1,6-Anhydro-N-acetyl-beta-muramate <=> N-Acetylmuramic acid 6-phosphate. ATP + 1,6-Anhydro-N-acetyl-beta-muramate + H2O <=> ADP + N-Acetylmuramic acid 6-phosphate (R12755, EC 2.7.1.170). Catalysed by anhydro-N-acetylmuramic acid kinase: L0C25_12955.
Prephenate <=> 3-(4-Hydroxyphenyl)pyruvate. Prephenate + NAD+ <=> 3-(4-Hydroxyphenyl)pyruvate + CO2 + NADH + H+ (R01728, EC 1.3.1.12). Catalysed by prephenate dehydrogenase: L0C25_22120.
Phosphatidate <=> CDP-diacylglycerol. CTP + Phosphatidate <=> Diphosphate + CDP-diacylglycerol (R01799, EC 2.7.7.41). Catalysed by phosphatidate cytidylyltransferase: L0C25_18080.
L-Ornithine <=> D-Ornithine (R00672, EC 5.1.1.10, 5.1.1.12). Catalysed by ornithine racemase: L0C25_13380; amino-acid racemase: L0C25_08805.
L-Arogenate <=> L-Phenylalanine. L-Arogenate <=> L-Phenylalanine + H2O + CO2 (R00691, EC 4.2.1.51). Catalysed by prephenate dehydratase: L0C25_15450.
L-Glutamate 5-semialdehyde <=> L-Glutamate. L-Glutamate 5-semialdehyde + NADP+ + H2O <=> L-Glutamate + NADPH + H+ (R13148, EC 1.2.1.88). Catalysed by 1-pyrroline-5-carboxylate dehydrogenase: pruA (L0C25_23530).
Sphingosine 1-phosphate <=> Ethanolamine phosphate. Sphingosine 1-phosphate <=> Ethanolamine phosphate + Hexadecenal (R06516, EC 4.1.2.27). Catalysed by sphinganine-1-phosphate aldolase: L0C25_06960.
D-Glucose 1-phosphate <=> D-Glucose 6-phosphate (R08639, EC 5.4.2.2). Catalysed by phosphoglucomutase: pgm.
Hexadecanoic acid <=> Palmitoyl-CoA. ATP + Hexadecanoic acid + CoA <=> AMP + Palmitoyl-CoA + Diphosphate (R01280, EC 6.2.1.3). Catalysed by long-chain-fatty-acid---CoA ligase: L0C25_07660, L0C25_13155, L0C25_13690, L0C25_23315.
Ubiquinone + NADH + H+ => Ubiquinol + NAD+. Ubiquinone + NADH + H+ + 4 H+ <=> Ubiquinol + NAD+ + 4 H+ (R11945, EC 7.1.1.2). Catalysed by NADH-quinone oxidoreductase subunit A: L0C25_00900, L0C25_14105; NADH-quinone oxidoreductase subunit B: L0C25_14110; NADH-quinone oxidoreductase subunit C: L0C25_14115; NADH-quinone oxidoreductase subunit D: L0C25_14120; NADH-quinone oxidoreductase subunit E: nuoE (L0C25_14125); NADH-quinone oxidoreductase subunit F: nuoF (L0C25_14130); NADH-quinone oxidoreductase subunit G: L0C25_14135; NADH-quinone oxidoreductase subunit H: L0C25_00890, nuoH (L0C25_14140); NADH-quinone oxidoreductase subunit I: nuoI (L0C25_14145); NADH-quinone oxidoreductase subunit J: L0C25_00885, L0C25_14150; NADH-quinone oxidoreductase subunit K: nuoK (L0C25_14155); NADH-quinone oxidoreductase subunit L: L0C25_00875, nuoL (L0C25_14160); NADH-quinone oxidoreductase subunit M: L0C25_00870, L0C25_14165; NADH-quinone oxidoreductase subunit N: L0C25_00865, nuoN (L0C25_14170); NAD(P)H-quinone oxidoreductase subunit 4L: nuoK (L0C25_00880).
D-Ribose 5-phosphate <=> 5-Phospho-alpha-D-ribose 1-diphosphate. ATP + D-Ribose 5-phosphate <=> AMP + 5-Phospho-alpha-D-ribose 1-diphosphate (R01049, EC 2.7.6.1). Catalysed by ribose-phosphate pyrophosphokinase: L0C25_05685, L0C25_16660.
D-Ribose 5-phosphate + D-Glyceraldehyde 3-phosphate + L-Glutamine <=> Pyridoxal phosphate. D-Ribose 5-phosphate + D-Glyceraldehyde 3-phosphate + L-Glutamine <=> Pyridoxal phosphate + L-Glutamate + 3 H2O + Orthophosphate (R10089, EC 4.3.3.6). Catalysed by pyridoxal 5'-phosphate synthase pdxS subunit: pdxS (L0C25_20020).
2-Oxoadipate <=> Glutaryl-CoA. 2-Oxoadipate + CoA + NAD+ <=> Glutaryl-CoA + CO2 + NADH + H+ (R01933, EC 1.2.1.-). Catalysed by dihydrolipoyl dehydrogenase: lpdA.
3-Dehydroshikimate <=> 3,4-Dihydroxybenzoate. 3-Dehydroshikimate <=> 3,4-Dihydroxybenzoate + H2O (R01627, EC 4.2.1.118). Catalysed by 3-dehydroshikimate dehydratase: L0C25_05965.
Malonyl-[acyl-carrier protein] + Hexadecanoyl-[acp] <=> 3-Oxostearoyl-[acp]. Hexadecanoyl-[acp] + Malonyl-[acyl-carrier protein] <=> 3-Oxostearoyl-[acp] + Acyl-carrier protein + CO2 (R07762, EC 2.3.1.179). Catalysed by 3-oxoacyl-[acyl-carrier-protein] synthase II: fabF.
3-Oxostearoyl-[acp] <=> (3R)-3-Hydroxyoctadecanoyl-[acyl-carrier protein]. 3-Oxostearoyl-[acp] + NADPH + H+ <=> (3R)-3-Hydroxyoctadecanoyl-[acyl-carrier protein] + NADP+ (R07763, EC 1.1.1.100). Catalysed by 3-oxoacyl-[acyl-carrier protein] reductase: L0C25_12765, fabG, L0C25_19245, L0C25_20450, L0C25_20925.
Octanoic acid <=> [Lipoyl-carrier protein E2]-N6-octanoyl-L-lysine. ATP + Octanoic acid + Lipoyl-carrier protein E2 <=> [Lipoyl-carrier protein E2]-N6-octanoyl-L-lysine + AMP + Diphosphate (R12429, EC 6.3.1.20). Catalysed by lipoate---protein ligase: L0C25_08190.
Acetoacetyl-CoA <=> Acetoacetate. ATP + Acetoacetate + CoA <=> AMP + Diphosphate + Acetoacetyl-CoA (R01357, EC 6.2.1.16). Catalysed by acetoacetyl-CoA synthetase: L0C25_11865.
Acetoacetyl-CoA <=> (S)-3-Hydroxybutanoyl-CoA. (S)-3-Hydroxybutanoyl-CoA + NADP+ <=> Acetoacetyl-CoA + NADPH + H+ (R01976, EC 1.1.1.157). Catalysed by 3-hydroxybutyryl-CoA dehydrogenase: L0C25_02430.
(S)-3-Hydroxybutanoyl-CoA <=> (R)-3-Hydroxybutanoyl-CoA (R03276, EC 5.1.2.3). Catalysed by 3-hydroxyacyl-CoA dehydrogenase / enoyl-CoA hydratase / 3-hydroxybutyryl-CoA epimerase: L0C25_08940.
(R)-3-Hydroxybutanoyl-CoA <=> Poly-beta-hydroxybutyrate. n (R)-3-Hydroxybutanoyl-CoA <=> Poly-beta-hydroxybutyrate + n CoA (R04254, EC 2.3.1.304). Catalysed by poly[(R)-3-hydroxyalkanoate] polymerase subunit PhaC: L0C25_06950.
Butanoyl-CoA <=> Crotonoyl-CoA. Butanoyl-CoA + NADP+ <=> Crotonoyl-CoA + NADPH + H+ (R09738, EC 1.3.1.86). Catalysed by crotonyl-CoA reductase: ccrA (L0C25_02355).
3-Oxopropanoate <=> beta-Alanine. beta-Alanine + 2-Oxoglutarate <=> 3-Oxopropanoate + L-Glutamate (R00908, EC 2.6.1.19, 2.6.1.55). Catalysed by 4-aminobutyrate aminotransferase: L0C25_14610, L0C25_18170; 4-aminobutyrate aminotransferase / (S)-3-amino-2-methylpropionate transaminase / 5-aminovalerate transaminase: gabT; taurine---2-oxoglutarate transaminase: L0C25_13445.
Methylmalonate <=> (R)-Methylmalonyl-CoA. Methylmalonate + CoA + ATP <=> (R)-Methylmalonyl-CoA + AMP + Diphosphate (R03383, EC 6.2.1.-). Catalysed by malonyl-CoA/methylmalonyl-CoA synthetase: L0C25_09425.
Propanoyl-CoA <=> Enzyme N6-(S-propyldihydrolipoyl)lysine. Propanoyl-CoA + Enzyme N6-(dihydrolipoyl)lysine <=> CoA + Enzyme N6-(S-propyldihydrolipoyl)lysine (R10998, EC 2.3.1.168). Catalysed by 2-oxoisovalerate dehydrogenase E2 component (dihydrolipoyl transacylase): L0C25_03065, L0C25_08660.
Fumarate <=> L-Aspartate. L-Aspartate <=> Fumarate + Ammonia (R00490, EC 4.3.1.1). Catalysed by aspartate ammonia-lyase: L0C25_09370.
L-Glutamate <=> L-Glutamine. L-Glutamine + H2O <=> L-Glutamate + Ammonia (R00256, EC 3.5.1.2, 6.3.5.5). Catalysed by glutaminase: glsA (L0C25_06240); carbamoyl-phosphate synthase large subunit: carB; carbamoyl-phosphate synthase small subunit: carA; phosphoribosylformylglycinamidine synthase subunit PurQ / glutaminase: purQ.
L-Glutamate <=> D-Glutamate (R00260, EC 5.1.1.3). Catalysed by glutamate racemase: murI (L0C25_16685).
2-Oxoglutarate <=> L-Glutamate. 2 L-Glutamate + NADP+ <=> L-Glutamine + 2-Oxoglutarate + NADPH + H+ (R00114, EC 1.4.1.13). Catalysed by glutamate synthase (NADPH) large chain: gltB; glutamate synthase (NADPH) small chain: L0C25_22850.
L-Glutamate <=> (S)-1-Pyrroline-5-carboxylate. (S)-1-Pyrroline-5-carboxylate + NAD+ + 2 H2O <=> L-Glutamate + NADH + H+ (R00707, EC 1.2.1.88). Catalysed by 1-pyrroline-5-carboxylate dehydrogenase: pruA.
2-Oxoglutarate <=> L-Glutamate. L-Glutamate + NAD+ + H2O <=> 2-Oxoglutarate + Ammonia + NADH + H+ (R00243, EC 1.4.1.2, 1.4.1.3). Catalysed by glutamate dehydrogenase (NAD(P)+): L0C25_09395; glutamate dehydrogenase: L0C25_16110.
(4R)-4-Hydroxy-2-oxoglutarate <=> L-erythro-4-Hydroxyglutamate. L-erythro-4-Hydroxyglutamate + 2-Oxoglutarate <=> (4R)-4-Hydroxy-2-oxoglutarate + L-Glutamate (R05052, EC 2.6.1.1). Catalysed by aspartate aminotransferase: L0C25_02480, L0C25_13915, L0C25_14300.
L-erythro-4-Hydroxyglutamate <=> L-1-Pyrroline-3-hydroxy-5-carboxylate. L-1-Pyrroline-3-hydroxy-5-carboxylate + NAD+ + 2 H2O <=> L-erythro-4-Hydroxyglutamate + NADH + H+ (R04444, EC 1.2.1.88). Catalysed by 1-pyrroline-5-carboxylate dehydrogenase: pruA.
L-erythro-4-Hydroxyglutamate <=> L-1-Pyrroline-3-hydroxy-5-carboxylate. L-1-Pyrroline-3-hydroxy-5-carboxylate + NADP+ + 2 H2O <=> L-erythro-4-Hydroxyglutamate + NADPH + H+ (R04445, EC 1.2.1.88). Catalysed by 1-pyrroline-5-carboxylate dehydrogenase: pruA.
L-erythro-4-Hydroxyglutamate <=> L-4-Hydroxyglutamate semialdehyde. L-erythro-4-Hydroxyglutamate + NADH + H+ <=> L-4-Hydroxyglutamate semialdehyde + NAD+ + H2O (R05051, EC 1.2.1.88). Catalysed by 1-pyrroline-5-carboxylate dehydrogenase: pruA.
Glyoxylate <=> Glycolate. Glycolate + Acceptor <=> Glyoxylate + Reduced acceptor (R00476, EC 1.1.99.14). Catalysed by glycolate dehydrogenase FAD-linked subunit: L0C25_16410.
L-Serine + Glyoxylate <=> Glycine + Hydroxypyruvate. L-Serine + Pyruvate <=> Hydroxypyruvate + L-Alanine (R00585, EC 2.6.1.51). Catalysed by alanine-glyoxylate transaminase / serine-glyoxylate transaminase / serine-pyruvate transaminase: L0C25_01655.
Pyridoxine <=> Pyridoxine phosphate. ATP + Pyridoxine <=> ADP + Pyridoxine phosphate (R01909, EC 2.7.1.35). Catalysed by pyridoxine kinase: pdxY (L0C25_23200).
Glycine <=> L-Threonine. L-Threonine <=> Glycine + Acetaldehyde (R00751, EC 4.1.2.48). Catalysed by threonine aldolase: L0C25_13850, L0C25_23190.
Ammonia <=> Carbamoyl phosphate. ATP + Ammonia + HCO3- <=> ADP + Carbamoyl phosphate + H2O (R00150, EC 2.7.2.2). Catalysed by carbamate kinase: L0C25_03290.
L-Aspartate <=> D-Aspartate (R00491, EC 5.1.1.13). Catalysed by aspartate racemase: L0C25_00795.
Acetate <=> Acetyl adenylate. ATP + Acetate <=> Diphosphate + Acetyl adenylate (R00316, EC 6.2.1.1). Catalysed by acetyl-CoA synthetase: L0C25_04280, acs.
Acetyl adenylate <=> Acetyl-CoA. Acetyl adenylate + CoA <=> AMP + Acetyl-CoA (R00236, EC 6.2.1.1). Catalysed by acetyl-CoA synthetase: L0C25_04280, acs.
Acetaldehyde <=> Acetate. Acetaldehyde + NAD+ + H2O <=> Acetate + NADH + H+ (R00710, EC 1.2.1.3). Catalysed by aldehyde dehydrogenase (NAD+): L0C25_09380, L0C25_15665.
Acetyl phosphate <=> Acetate. Acetyl phosphate + H2O <=> Acetate + Orthophosphate (R00317, EC 3.6.1.7). Catalysed by acylphosphatase: L0C25_16800.
Pyruvate <=> L-Cysteine. L-Cysteine + H2O <=> Hydrogen sulfide + Pyruvate + Ammonia (R00782, EC 4.4.1.13, 4.4.1.28). Catalysed by cysteine-S-conjugate beta-lyase: L0C25_06515; L-cysteine desulfidase: L0C25_07545.
L-Cystine <=> Thiocysteine. L-Cystine + H2O <=> Pyruvate + Ammonia + Thiocysteine (R02408, EC 4.4.1.13). Catalysed by cysteine-S-conjugate beta-lyase: L0C25_06515.
L-Cysteate <=> 3-Sulfopyruvate. L-Cysteate + 2-Oxoglutarate <=> 3-Sulfopyruvate + L-Glutamate (R02433, EC 2.6.1.1). Catalysed by aspartate aminotransferase: L0C25_02480, L0C25_13915, L0C25_14300.
D-Alanine <=> D-Alanyl-D-alanine. ATP + 2 D-Alanine <=> ADP + Orthophosphate + D-Alanyl-D-alanine (R01150, EC 6.3.2.4). Catalysed by D-alanine-D-alanine ligase: L0C25_01065.
Pyruvate <=> Mercaptopyruvate. Mercaptopyruvate + Thioredoxin <=> Hydrogen sulfide + Pyruvate + Thioredoxin disulfide (R03105, EC 2.8.1.2). Catalysed by thiosulfate/3-mercaptopyruvate sulfurtransferase: L0C25_07500, L0C25_22600.
L-Cysteine <=> D-Cysteine (R00903, EC 5.1.1.10). Catalysed by amino-acid racemase: L0C25_08805.
D-Cysteine <=> Pyruvate. D-Cysteine + H2O <=> Hydrogen sulfide + Ammonia + Pyruvate (R01874, EC 4.4.1.15). Catalysed by D-cysteine desulfhydrase: L0C25_00790.
Pyruvate <=> Acetate. Pyruvate + Ubiquinone + H2O <=> Acetate + Ubiquinol + CO2 (R03145, EC 1.2.5.1). Catalysed by pyruvate dehydrogenase (quinone): L0C25_17330.
3-Sulfinylpyruvate <=> 3-Sulfino-L-alanine. 3-Sulfino-L-alanine + 2-Oxoglutarate <=> 3-Sulfinylpyruvate + L-Glutamate (R02619, EC 2.6.1.1). Catalysed by aspartate aminotransferase: L0C25_02480, L0C25_13915, L0C25_14300.
L-Cysteine + [Enzyme]-cysteine <=> [Enzyme]-S-sulfanylcysteine. [Enzyme]-cysteine + L-Cysteine <=> [Enzyme]-S-sulfanylcysteine + L-Alanine (R07460, EC 2.8.1.7). Catalysed by cysteine desulfurase: L0C25_01910, L0C25_23400.
3-Sulfino-L-alanine <=> Hypotaurine. 3-Sulfino-L-alanine <=> Hypotaurine + CO2 (R02466, EC 4.1.1.15). Catalysed by glutamate decarboxylase: L0C25_13360.
Taurine <=> L-Cysteate. L-Cysteate <=> Taurine + CO2 (R01682, EC 4.1.1.15). Catalysed by glutamate decarboxylase: L0C25_13360.
Taurine <=> Sulfoacetaldehyde. Taurine + 2-Oxoglutarate <=> Sulfoacetaldehyde + L-Glutamate (R01684, EC 2.6.1.55). Catalysed by taurine---2-oxoglutarate transaminase: L0C25_13445.
Sulfoacetaldehyde <=> Acetyl phosphate. Sulfoacetaldehyde + Orthophosphate <=> Acetyl phosphate + Sulfite (R05651, EC 2.3.3.15). Catalysed by sulfoacetaldehyde acetyltransferase: xsc (L0C25_12280).
Mercaptopyruvate <=> L-Cysteine. L-Cysteine + 2-Oxoglutarate <=> Mercaptopyruvate + Glutamate (R00896, EC 2.6.1.1). Catalysed by aspartate aminotransferase: L0C25_02480, L0C25_13915, L0C25_14300.
Phosphoenolpyruvate <=> Pyruvate. Nucleoside triphosphate + Pyruvate <=> NDP + Phosphoenolpyruvate (R02320, EC 2.7.1.40). Catalysed by pyruvate kinase: pyk.
Phosphoenolpyruvate <=> Enolpyruvoyl-2-diphospho-5'-guanosine. Phosphoenolpyruvate + GTP <=> Enolpyruvoyl-2-diphospho-5'-guanosine + Diphosphate (R12646, EC 2.7.7.105). Catalysed by 2-phospho-L-lactate/phosphoenolpyruvate guanylyltransferase: cofC.
Enolpyruvoyl-2-diphospho-5'-guanosine <=> Dehydro coenzyme F420-0. Enolpyruvoyl-2-diphospho-5'-guanosine + 7,8-Didemethyl-8-hydroxy-5-deazariboflavin <=> GMP + Dehydro coenzyme F420-0 (R12648, EC 2.7.8.28). Catalysed by LPPG:FO 2-phospho-L-lactate transferase: cofD.
Dehydro coenzyme F420-0 <=> Coenzyme F420-0. Coenzyme F420-0 + FMN <=> Dehydro coenzyme F420-0 + Reduced FMN (R12720, EC 1.3.8.17). Catalysed by dehydro coenzyme F420 reductase / coenzyme F420-0:L-glutamate ligase / coenzyme F420-1:gamma-L-glutamate ligase: cofE.
Oxaloacetate <=> L-Aspartate. L-Aspartate + H2O + Oxygen <=> Oxaloacetate + Ammonia + Hydrogen peroxide (R00357, EC 1.4.3.16). Catalysed by L-aspartate oxidase: L0C25_07870.
2-Oxoglutarate <=> Succinyl-CoA. 2-Oxoglutarate + CoA + NAD+ <=> Succinyl-CoA + CO2 + NADH + H+ (R08549, EC 1.2.1.105). Catalysed by dihydrolipoyl dehydrogenase: lpdA; multifunctional 2-oxoglutarate metabolism enzyme: L0C25_02760.
D-Glutamate <=> D-Glutamine. D-Glutamine + H2O <=> D-Glutamate + Ammonia (R01579, EC 3.5.1.2). Catalysed by glutaminase: glsA; phosphoribosylformylglycinamidine synthase subunit PurQ / glutaminase: purQ.
L-Glutamine <=> D-Glutamine (R00579, EC 5.1.1.10). Catalysed by amino-acid racemase: L0C25_08805.
(3S)-Citramalyl-CoA <=> (S)-2-Methylmalate. Succinyl-CoA + (S)-2-Methylmalate <=> Succinate + (3S)-Citramalyl-CoA (R03154, EC 2.8.3.22). Catalysed by itaconate CoA-transferase: L0C25_03700.
2-Hydroxy-6-oxoocta-2,4,7-trienoate <=> 3-Vinylcatechol. 3-Vinylcatechol + Oxygen <=> 2-Hydroxy-6-oxoocta-2,4,7-trienoate (R05404, EC 1.13.11.2). Catalysed by catechol 2,3-dioxygenase: L0C25_02445.
2-Methylpropanoyl-CoA <=> 2-Methylprop-2-enoyl-CoA. 2-Methylpropanoyl-CoA + Acceptor <=> 2-Methylprop-2-enoyl-CoA + Reduced acceptor (R02661, EC 1.3.8.5, 1.3.8.7). Catalysed by acyl-CoA dehydrogenase: L0C25_08150, L0C25_08850, L0C25_13635, L0C25_21075; short-chain 2-methylacyl-CoA dehydrogenase: L0C25_15775.
2-Methylprop-2-enoyl-CoA <=> (S)-3-Hydroxyisobutyryl-CoA. 2-Methylprop-2-enoyl-CoA + H2O <=> (S)-3-Hydroxyisobutyryl-CoA (R04224, EC 4.2.1.17). Catalysed by enoyl-CoA hydratase: L0C25_02790; 3-hydroxyacyl-CoA dehydrogenase / enoyl-CoA hydratase / 3-hydroxybutyryl-CoA epimerase: L0C25_08940.
(S)-3-Hydroxyisobutyrate <=> (S)-Methylmalonate semialdehyde. (S)-3-Hydroxyisobutyrate + NAD+ <=> (S)-Methylmalonate semialdehyde + NADH + H+ (R05066, EC 1.1.1.31). Catalysed by 3-hydroxyisobutyrate dehydrogenase: L0C25_01400, mmsB (L0C25_02785), L0C25_19370.
(S)-Methylmalonate semialdehyde <=> Propanoyl-CoA. (S)-Methylmalonate semialdehyde + CoA + NAD+ <=> Propanoyl-CoA + CO2 + NADH + H+ (R00935, EC 1.2.1.27). Catalysed by malonate-semialdehyde dehydrogenase (acetylating) / methylmalonate-semialdehyde dehydrogenase: L0C25_13450.
(S)-Methylmalonate semialdehyde <=> Methylmalonate. (S)-Methylmalonate semialdehyde + NAD+ + H2O <=> Methylmalonate + NADH + H+ (R03869, EC 1.2.1.3). Catalysed by aldehyde dehydrogenase (NAD+): L0C25_09380, L0C25_15665.
(S)-Methylmalonate semialdehyde <=> L-3-Aminoisobutanoate. L-3-Aminoisobutanoate + 2-Oxoglutarate <=> (S)-Methylmalonate semialdehyde + L-Glutamate (R04188, EC 2.6.1.22). Catalysed by 4-aminobutyrate aminotransferase / (S)-3-amino-2-methylpropionate transaminase / 5-aminovalerate transaminase: gabT.
2-Methylpropanoyl-CoA <=> [Dihydrolipoyllysine-residue (2-methylpropanoyl)transferase] S-(2-methylpropanoyl)dihydrolipoyllysine. 2-Methylpropanoyl-CoA + Enzyme N6-(dihydrolipoyl)lysine <=> CoA + [Dihydrolipoyllysine-residue (2-methylpropanoyl)transferase] S-(2-methylpropanoyl)dihydrolipoyllysine (R02662, EC 2.3.1.168). Catalysed by 2-oxoisovalerate dehydrogenase E2 component (dihydrolipoyl transacylase): L0C25_03065, L0C25_08660.
D-Phenylalanine <=> Phenylpyruvate. D-Phenylalanine + H2O + Quinone <=> Phenylpyruvate + Ammonia + Hydroquinone (R01374, EC 1.4.5.1). Catalysed by D-amino-acid dehydrogenase: L0C25_08925, L0C25_19565.
Phenylpyruvate <=> 2-Hydroxyphenylacetate. Phenylpyruvate + Oxygen <=> 2-Hydroxyphenylacetate + CO2 (R01372, EC 1.13.11.27). Catalysed by 4-hydroxyphenylpyruvate dioxygenase: hppD.
2-Phenylacetamide <=> Phenylacetic acid. 2-Phenylacetamide + H2O <=> Phenylacetic acid + Ammonia (R02540, EC 3.5.1.4). Catalysed by amidase: L0C25_03370, L0C25_17225, L0C25_19930.
Maleylpyruvate <=> 3-Fumarylpyruvate (R03868, EC 5.2.1.4). Catalysed by maleylpyruvate isomerase: L0C25_20550.
L-Phenylalanine <=> 2-Phenylacetamide. L-Phenylalanine + Oxygen <=> 2-Phenylacetamide + CO2 (R00698, EC 1.11.1.21). Catalysed by catalase-peroxidase: katG (L0C25_16295).
Mandelonitrile <=> Prunasin. Prunasin + H2O <=> Mandelonitrile + D-Glucose (R02558, EC 3.2.1.21). Catalysed by beta-glucosidase: L0C25_01570, L0C25_12730.
Prunasin <=> Amygdalin. Prunasin + D-Glucose <=> Amygdalin + H2O (R02985, EC 3.2.1.21). Catalysed by beta-glucosidase: L0C25_01570, L0C25_12730.
Isoquercitrin <=> Rutin. Rutin + H2O <=> Isoquercitrin + beta-L-Rhamnose (R13063, EC 3.2.1.40). Catalysed by alpha-L-rhamnosidase: L0C25_12380, L0C25_19340.
Quercetin <=> Isoquercitrin. Isoquercitrin + H2O <=> Quercetin + beta-D-Glucose (R13065, EC 3.2.1.21). Catalysed by beta-glucosidase: L0C25_01570, L0C25_12730.
4-Coumaryl alcohol <=> p-Hydroxyphenyl lignin (R04007, EC 1.11.1.21). Catalysed by catalase-peroxidase: katG.
Coniferyl alcohol <=> Guaiacyl lignin (R02596, EC 1.11.1.21). Catalysed by catalase-peroxidase: katG.
Sinapyl alcohol <=> Syringyl lignin (R03919, EC 1.11.1.21). Catalysed by catalase-peroxidase: katG.
Itaconate <=> Itaconyl-CoA. ATP + Itaconate + CoA <=> ADP + Orthophosphate + Itaconyl-CoA (R02404, EC 6.2.1.5). Catalysed by succinyl-CoA synthetase alpha subunit: L0C25_12195, sucD; succinyl-CoA synthetase beta subunit: L0C25_12200, sucC.
Itaconate <=> Itaconyl-CoA. Succinyl-CoA + Itaconate <=> Succinate + Itaconyl-CoA (R02407, EC 2.8.3.-). Catalysed by itaconate CoA-transferase: L0C25_03700.
2-Deoxy-5-keto-D-gluconic acid 6-phosphate <=> 2-Deoxy-5-keto-D-gluconic acid. 2-Deoxy-5-keto-D-gluconic acid + ATP <=> 2-Deoxy-5-keto-D-gluconic acid 6-phosphate + ADP (R05661, EC 2.7.1.92). Catalysed by 5-dehydro-2-deoxygluconokinase: iolC (L0C25_06510).
D-Fructose 6-phosphate <=> D-Fructose 1,6-bisphosphate. Diphosphate + D-Fructose 6-phosphate <=> Orthophosphate + D-Fructose 1,6-bisphosphate (R00764, EC 2.7.1.90). Catalysed by ATP-dependent phosphofructokinase / diphosphate-dependent phosphofructokinase: L0C25_23220.
D-Ribulose 5-phosphate <=> D-Ribitol 5-phosphate. D-Ribitol 5-phosphate + NADP+ <=> D-Ribulose 5-phosphate + NADPH + H+ (R01525, EC 1.1.1.405). Catalysed by ribitol-5-phosphate 2-dehydrogenase (NADP+) / D-ribitol-5-phosphate cytidylyltransferase: L0C25_07910.
GTP <=> Guanosine 3'-diphosphate 5'-triphosphate. ATP + GTP <=> AMP + Guanosine 3'-diphosphate 5'-triphosphate (R00429, EC 2.7.6.5). Catalysed by GTP diphosphokinase / guanosine-3',5'-bis(diphosphate) 3'-diphosphatase: L0C25_20095; GTP pyrophosphokinase: L0C25_21805.
Guanosine 3'-diphosphate 5'-triphosphate <=> Guanosine 3',5'-bis(diphosphate). Guanosine 3'-diphosphate 5'-triphosphate + H2O <=> Guanosine 3',5'-bis(diphosphate) + Orthophosphate (R03409, EC 3.6.1.11, 3.6.1.40). Catalysed by exopolyphosphatase / guanosine-5'-triphosphate,3'-diphosphate pyrophosphatase: L0C25_05345, L0C25_07760.
Guanosine 3',5'-bis(diphosphate) <=> GDP. Guanosine 3',5'-bis(diphosphate) + H2O <=> GDP + Diphosphate (R00336, EC 3.1.7.2). Catalysed by GTP diphosphokinase / guanosine-3',5'-bis(diphosphate) 3'-diphosphatase: L0C25_20095.
GDP <=> GTP. GTP + Pyruvate <=> GDP + Phosphoenolpyruvate (R00430, EC 2.7.1.40). Catalysed by pyruvate kinase: pyk.
GTP <=> 3',5'-Cyclic GMP. GTP <=> 3',5'-Cyclic GMP + Diphosphate (R00434, EC 4.6.1.1). Catalysed by adenylate cyclase: L0C25_15850.
Guanine <=> GMP. GMP + Diphosphate <=> Guanine + 5-Phospho-alpha-D-ribose 1-diphosphate (R01229, EC 2.4.2.8). Catalysed by hypoxanthine phosphoribosyltransferase: hpt (L0C25_08000).
Xanthine <=> Xanthosine 5'-phosphate. Xanthosine 5'-phosphate + Diphosphate <=> Xanthine + 5-Phospho-alpha-D-ribose 1-diphosphate (R02142, EC 2.4.2.8). Catalysed by hypoxanthine phosphoribosyltransferase: hpt.
Xanthosine 5'-phosphate <=> Xanthosine. Xanthosine 5'-phosphate + H2O <=> Xanthosine + Orthophosphate (R02719, EC 3.1.3.5). Catalysed by 5'-nucleotidase: L0C25_12135; 5'-nucleotidase: L0C25_06155.
Xanthosine <=> Xanthine. Xanthosine + Orthophosphate <=> Xanthine + alpha-D-Ribose 1-phosphate (R02297, EC 2.4.2.1). Catalysed by purine-nucleoside phosphorylase: L0C25_15685; purine-nucleoside phosphorylase: deoD.
dGTP <=> dGMP. dGTP + H2O <=> dGMP + Diphosphate (R01855, EC 3.6.1.-). Catalysed by XTP/dITP diphosphohydrolase: L0C25_16700.
dGTP <=> Deoxyguanosine. dGTP + H2O <=> Deoxyguanosine + Triphosphate (R01856, EC 3.1.5.1). Catalysed by dGTPase: L0C25_01005.
Deoxyguanosine <=> dGMP. dGMP + H2O <=> Deoxyguanosine + Orthophosphate (R01968, EC 3.1.3.5). Catalysed by 5'-nucleotidase: L0C25_12135; 5'-nucleotidase: L0C25_06155.
Deoxyguanosine <=> Guanine. Deoxyguanosine + Orthophosphate <=> Guanine + 2-Deoxy-D-ribose 1-phosphate (R01969, EC 2.4.2.1). Catalysed by purine-nucleoside phosphorylase: L0C25_15685; purine-nucleoside phosphorylase: deoD.
Dihydrofolate <=> Folate. Dihydrofolate + NAD+ <=> Folate + NADH + H+ (R02235, EC 1.5.1.3). Catalysed by dihydrofolate reductase: L0C25_18535.
Folate <=> Tetrahydrofolate. Tetrahydrofolate + 2 NAD+ <=> Folate + 2 NADH + 2 H+ (R00937, EC 1.5.1.3). Catalysed by dihydrofolate reductase: L0C25_18535.
Tetrahydrofolate <=> 10-Formyltetrahydrofolate. 10-Formyltetrahydrofolate + H2O <=> Formate + Tetrahydrofolate (R00944, EC 3.5.1.10). Catalysed by formyltetrahydrofolate deformylase: purU (L0C25_08225), purU (L0C25_15390).
Folinic acid <=> 5,10-Methenyltetrahydrofolate. ATP + Folinic acid + H+ <=> ADP + Orthophosphate + 5,10-Methenyltetrahydrofolate (R02301, EC 6.3.3.2). Catalysed by 5-formyltetrahydrofolate cyclo-ligase: L0C25_06080.
Tetrahydrofolate <=> 10-Formyltetrahydrofolate. L-Methionyl-tRNA + 10-Formyltetrahydrofolate <=> Tetrahydrofolate + N-Formylmethionyl-tRNA (R03940, EC 2.1.2.9). Catalysed by methionyl-tRNA formyltransferase: fmt (L0C25_22435).
Tetrahydrofolate <=> 5,10-Methenyltetrahydrofolate. 5'-Phosphoribosylglycinamide + 5,10-Methenyltetrahydrofolate + H2O <=> 5'-Phosphoribosyl-N-formylglycinamide + Tetrahydrofolate (R04326, EC 2.1.2.2). Catalysed by phosphoribosylglycinamide formyltransferase 1: purN.
Folate <=> Tetrahydrofolate. Tetrahydrofolate + 2 NADP+ <=> Folate + 2 NADPH + 2 H+ (R00940, EC 1.5.1.3). Catalysed by dihydrofolate reductase: L0C25_18535.
Dihydrofolate <=> Folate. Dihydrofolate + NADP+ <=> Folate + NADPH + H+ (R02236, EC 1.5.1.3). Catalysed by dihydrofolate reductase: L0C25_18535.
Thiosulfate <=> Sulfite. Thiosulfate + Cyanide ion <=> Sulfite + Thiocyanate (R01931, EC 2.8.1.1). Catalysed by thiosulfate/3-mercaptopyruvate sulfurtransferase: L0C25_07500, L0C25_22600.
Adenylyl sulfate <=> P1,P4-Bis(5'-adenosyl)tetraphosphate. Adenylyl sulfate + ATP <=> Sulfate + P1,P4-Bis(5'-adenosyl)tetraphosphate (R01618, EC 2.7.7.53). Catalysed by ATP adenylyltransferase: L0C25_19995.
AMP <=> Adenosine. ATP + Adenosine <=> ADP + AMP (R00185, EC 2.7.1.20). Catalysed by adenosine kinase: L0C25_23410.
Adenosine <=> Adenine. Adenosine + Orthophosphate <=> Adenine + alpha-D-Ribose 1-phosphate (R01561, EC 2.4.2.1). Catalysed by purine-nucleoside phosphorylase: L0C25_15685; purine-nucleoside phosphorylase: deoD; purine-nucleoside/S-methyl-5'-thioadenosine phosphorylase / adenosine deaminase: pgeF.
AMP <=> Adenine. AMP + Diphosphate <=> Adenine + 5-Phospho-alpha-D-ribose 1-diphosphate (R00190, EC 2.4.2.7). Catalysed by adenine phosphoribosyltransferase: L0C25_20090.
P1,P4-Bis(5'-adenosyl)tetraphosphate <=> ADP. ADP + ATP <=> Orthophosphate + P1,P4-Bis(5'-adenosyl)tetraphosphate (R00126, EC 2.7.7.53). Catalysed by ATP adenylyltransferase: L0C25_19995.
ATP <=> 3',5'-Cyclic AMP. ATP <=> 3',5'-Cyclic AMP + Diphosphate (R00089, EC 4.6.1.1). Catalysed by adenylate cyclase: L0C25_15850.
3',5'-Cyclic AMP <=> AMP. 3',5'-Cyclic AMP + H2O <=> AMP (R00191, EC 3.1.4.53). Catalysed by 3',5'-cyclic-AMP phosphodiesterase: L0C25_10820.
dATP <=> dADP. dATP + Pyruvate <=> dADP + Phosphoenolpyruvate (R01138, EC 2.7.1.40). Catalysed by pyruvate kinase: pyk.
dADP <=> dAMP. ATP + dAMP <=> ADP + dADP (R01547, EC 2.7.4.3). Catalysed by adenylate kinase: L0C25_14595.
dAMP <=> Deoxyadenosine. dAMP + H2O <=> Deoxyadenosine + Orthophosphate (R02088, EC 3.1.3.5). Catalysed by 5'-nucleotidase: L0C25_12135; 5'-nucleotidase: L0C25_06155.
Deoxyadenosine <=> Deoxyinosine. Deoxyadenosine + H2O <=> Deoxyinosine + Ammonia (R02556, EC 3.5.4.4). Catalysed by adenosine deaminase: L0C25_14295, L0C25_15610.
Deoxyadenosine <=> Adenine. Deoxyadenosine + Orthophosphate <=> Adenine + 2-Deoxy-D-ribose 1-phosphate (R02557, EC 2.4.2.1). Catalysed by purine-nucleoside phosphorylase: L0C25_15685; purine-nucleoside phosphorylase: deoD.
Methanesulfonic acid <=> Sulfite. Methanesulfonic acid + Reduced FMN + Oxygen <=> FMN + Sulfite + H2O + Formaldehyde (R10206, EC 1.14.14.34, 1.14.14.5). Catalysed by FMN reductase: L0C25_10835, L0C25_16895, L0C25_17630; alkanesulfonate monooxygenase: L0C25_08045, L0C25_11930.
Cob(I)yrinate a,c diamide <=> Adenosyl cobyrinate a,c diamide. Cob(I)yrinate a,c diamide + ATP <=> Adenosyl cobyrinate a,c diamide + Triphosphate (R05220, EC 2.5.1.17). Catalysed by cob(I)alamin adenosyltransferase: L0C25_02545, L0C25_07315.
1-(5'-Phosphoribosyl)-5-amino-4-imidazolecarboxamide <=> 5-Amino-4-imidazolecarboxyamide. 1-(5'-Phosphoribosyl)-5-amino-4-imidazolecarboxamide + Diphosphate <=> 5-Amino-4-imidazolecarboxyamide + 5-Phospho-alpha-D-ribose 1-diphosphate (R04378, EC 2.4.2.7). Catalysed by adenine phosphoribosyltransferase: L0C25_20090.
Hypoxanthine <=> Deoxyinosine. Deoxyinosine + Orthophosphate <=> Hypoxanthine + 2-Deoxy-D-ribose 1-phosphate (R02748, EC 2.4.2.1). Catalysed by purine-nucleoside phosphorylase: L0C25_15685; purine-nucleoside phosphorylase: deoD.
